Citric Acid Cycle in an organism or community that the file does not name
Subsystem of SRR9275152.asm1 (Gibbons-Lab/2021_microbiome_course_data), a genome-scale metabolic model of an organism or community that the file does not name. It holds 15 reactions and 15 genes.
The model file names no subsystems; reactions are grouped by the subsystem or pathway that their identifiers have in BiGG, VMH, KEGG or MetaCyc, so a group may be only a fragment of its pathway.

1. FRD, EC 1.3.5.1
   FADH2 + Fumarate -> FAD + Succinate  (cytosol)
   Genes: k141_111_18
   Rhea 30343, 30344; KEGG R00408; MetaNetX MNXR99636

2. Succinyl-CoA synthetase (ADP-forming) (SUCOAS), EC 6.2.1.5
   ATP + CoA + Succinate <-> ADP + Phosphate + Succinyl-CoA  (cytosol)
   Genes: k141_114_18
   Rhea 17661, 17662; KEGG R00405; MetaNetX MNXR104635

3. Fumarate reductase (FRD2)
   Fumarate + Menaquinol 8 -> Menaquinone 8 + Succinate  (cytosol)
   Genes: k141_111_18
   Rhea 29215, 29216; MetaNetX MNXR99637

4. Fumarate reductase (FRD3), EC 1.3.99.1
   2-Demethylmenaquinol 8 + Fumarate -> 2-Demethylmenaquinone 8 + Succinate  (cytosol)
   Genes: k141_111_18
   MetaNetX MNXR99639

5. Fumarase (FUM), EC 4.2.1.2
   Fumarate + H2O <-> L-Malate  (cytosol)
   Genes: k141_106_21 or k141_5_36
   Rhea 12460, 12461; KEGG R01082; MetaNetX MNXR99705

6. Malate dehydrogenase (MDH), EC 1.1.1.299, 1.1.1.37
   L-Malate + NAD+ <-> H+ + NADH + Oxaloacetate  (cytosol)
   Genes: k141_89_52
   Rhea 21432, 21433; KEGG R00342; MetaNetX MNXR101439

7. Citrate synthase (CS), EC 2.3.3.1, 2.3.3.16, 2.3.3.3
   Acetyl-CoA + H2O + Oxaloacetate -> Citrate + CoA + H+  (cytosol)
   Genes: k141_99_33
   Rhea 16845, 16846; KEGG R00351; MetaNetX MNXR96920

8. Aconitate hydratase (ACONT), EC 4.2.1.3
   Citrate <-> Isocitrate  (cytosol)
   Genes: k141_99_35 or (k141_70_2 and k141_70_3)
   Rhea 10336, 10337; KEGG R01324; MetaNetX MNXR95384

9. Aconitase (half-reaction B, Isocitrate hydro-lyase) (ACONTb), EC 4.2.1.3
   Cis-Aconitate + H2O <-> Isocitrate  (cytosol)
   Genes: k141_99_35
   Rhea 22144, 22145; KEGG R01900; MetaNetX MNXR95387

10. Isocitrate dehydrogenase (NADP) (ICDHyr), EC 1.1.1.42
   Isocitrate + NADP+ <-> 2-Oxoglutarate + CO2 + NADPH  (cytosol)
   Genes: k141_99_34
   Rhea 19629, 19630; KEGG R00267; MetaNetX MNXR100781

11. 2-Oxogluterate dehydrogenase (AKGDH), EC 1.2.1.52, 1.2.4.2, 1.8.1.4, 2.3.1.61
   2-Oxoglutarate + CoA + NAD+ -> CO2 + NADH + Succinyl-CoA  (cytosol)
   Genes: k141_111_21
   Rhea 27786, 27787; KEGG R08549; MetaNetX MNXR95655

12. MNXR84838 (KGD2)
   2-Oxoglutarate + CoA + 2 Oxidized ferredoxin -> CO2 + 2 Reduced ferredoxin + H+ + Succinyl-CoA  (cytosol)
   Genes: k141_111_148 and k141_111_149

13. 2 oxoglutarate decarboxylase (OXGDC), EC 4.1.1.71
   2-Oxoglutarate + H+ -> CO2 + Succinic semialdehyde  (cytosol)
   Genes: k141_26_22
   Rhea 10524, 10525; KEGG R00272; MetaNetX MNXR102243

14. Aconitase (half-reaction A, Citrate hydro-lyase) (ACONTa), EC 4.2.1.3
   Citrate <-> Cis-Aconitate + H2O  (cytosol)
   Genes: k141_99_35
   Rhea 10228, 10229; KEGG R01325; MetaNetX MNXR95386

15. Succinate dehydrogenase (SUCD1), EC 1.3.5.1
   FADH2 + Fumarate -> FAD + Succinate  (cytosol)
   Genes: k141_111_18 or k141_82_50
   Rhea 30343, 30344; KEGG R00408; MetaNetX MNXR99636

Genes: k141_99_35, k141_70_2, k141_70_3, k141_111_21, k141_99_33, k141_111_18, k141_106_21, k141_5_36, k141_99_34, k141_111_148, k141_111_149, k141_89_52, k141_26_22, k141_82_50, k141_114_18